A KEGG organism pathway
Organism: Chryseobacterium sp. C-71 (Prokaryotes > Bacteria > Bacteroidota > Chryseobacterium)
Derived from the reference map by orthology, which does not show that the pathway is active here.

## Genes
* eno (LNP04_13570): phosphopyruvate hydratase [K01689; EC 4.2.1.11]
* LNP04_04780: polyribonucleotide nucleotidyltransferase [K00962; EC 2.7.7.8]
* LNP04_00160: DEAD/DEAH box helicase [K11927; EC 5.6.2.7]
* LNP04_17205: DEAD/DEAH box helicase [K11927; EC 5.6.2.7]
* LNP04_01600: DEAD/DEAH box helicase [K11927; EC 5.6.2.7]
* rnr (LNP04_11255): ribonuclease R [K12573; EC 3.1.13.1]
* LNP04_17150: DEAD/DEAH box helicase [K05592; EC 5.6.2.7]
* recQ (LNP04_03510): DNA helicase RecQ [K03654; EC 5.6.2.4]
* LNP04_07365: RecQ family ATP-dependent DNA helicase [K03654; EC 5.6.2.4]
* rho (LNP04_12560): transcription termination factor Rho [K03628]
* rny (LNP04_19365): ribonuclease Y [K18682; EC 3.1.-.-]
* pfkA (LNP04_14620): 6-phosphofructokinase [K00850; EC 2.7.1.11]
* dnaK (LNP04_05990): molecular chaperone DnaK [K04043]
* LNP04_00265: Hsp70 family protein [K04043]
* groL (LNP04_07995): chaperonin GroEL [K04077; EC 5.6.1.7]
* ppk1 (LNP04_05995): polyphosphate kinase 1 [K00937; EC 2.7.4.1]
* LNP04_05825: CCA tRNA nucleotidyltransferase [K00970; EC 2.7.7.19]

This pathway is RNA degradation - Chryseobacterium sp. C-71.
KEGG pathway ctur03018
Class: Genetic Information Processing > Folding, sorting and degradation

The correct processing, quality control and turnover of cellular RNA molecules are critical to many aspects in the expression of genetic information. In eukaryotes, two major pathways of mRNA decay exist and both pathways are initiated by poly(A) shortening of the mRNA. In the 5' to 3' pathway, this is followed by decapping which then permits the 5' to 3' exonucleolytic degradation of transcripts. In the 3' to 5' pathway, the exosome, a large multisubunit complex, plays a key role. The exosome exists in archaeal cells, too. In bacteria, endoribonuclease E, a key enzyme involved in RNA decay and processing, organizes a protein complex called degradosome. RNase E or R interacts with the phosphate-dependent exoribonuclease polynucleotide phosphorylase, DEAD-box helicases, and additional factors in the RNA-degrading complex.
